Methane metabolism in Sinorhizobium meliloti 1021
Subsystem of Sinorhizobium_meliloti_1021 (zoey-rw/soil_microbe_GEMs), a genome-scale metabolic model of Sinorhizobium meliloti 1021. It holds 10 reactions and 20 genes.
The model file names no subsystems; reactions are grouped by the subsystem or pathway that their identifiers have in BiGG, VMH, KEGG or MetaCyc, so a group may be only a fragment of its pathway.

1. Fructose bisphosphate aldolase (rxn00786), EC 4.1.2.13
   D-fructose-1,6-bisphosphate <-> Glycerone-phosphate + Glyceraldehyde3-phosphate  (cytoplasm)
   Genes: COBRAProtein389 or COBRAProtein185 or COBRAProtein1262
   KEGG R01068; MetaNetX MNXR99459

2. Fructose-1 6-bisphosphatase (rxn00549), EC 3.1.3.11
   H2O + D-fructose-1,6-bisphosphate -> Phosphate + D-fructose-6-phosphate  (cytoplasm)
   Genes: COBRAProtein188 or unknown gene
   KEGG R00762; MetaNetX MNXR138346

3. Trimethylamine monooxygenase (rxn05623), EC 1.14.13.148
   NADPH + O2 + (CH3)3N <-> H2O + NADP + (CH3)3NO  (cytoplasm)
   Genes: COBRAProtein1300
   KEGG R05623; MetaNetX MNXR134974

4. Trimethylamine N-oxide demethylase (rxn01818), EC 4.1.2.32
   H+ + Tetrahydrofolate + (CH3)3NO <-> H2O + 5-10-Methylenetetrahydrofolate + (CH3)2NH  (cytoplasm)
   Genes: COBRAProtein1299
   KEGG R02512; MetaNetX MNXR107555

5. Dimethylamine monoxygenase (rxnGFC1c), EC 1.5.8.1
   FAD + H+ + Tetrahydrofolate + (CH3)2NH <-> 5-10-Methylenetetrahydrofolate + Methanamine + FADH2  (cytoplasm)
   Genes: COBRAProtein1301 and COBRAProtein1302 and COBRAProtein1303 and COBRAProtein1304
   KEGG R01588

6. N-methyl glutamate dehydrogenase (rxnGFC1b), EC 1.5.99.5
   NAD + Tetrahydrofolate + N-Methyl-L-glutamate <-> NADH + L-Glutamate + H+ + 5-10-Methylenetetrahydrofolate  (cytoplasm)
   Genes: COBRAProtein1073 and COBRAProtein1074 and COBRAProtein1075 and COBRAProtein1076
   KEGG R00609

7. Methanol dehydrogenase (rxn00847), EC 1.1.2.7
   FAD + H+ + Methanol -> Formaldehyde + FADH2  (cytoplasm)
   Genes: COBRAProtein174 and (COBRAProtein173 or COBRAProtein175)
   KEGG R01146; MetaNetX MNXR132412

8. S-(hydroxymethyl)glutathione synthase (rxn04791), EC 4.4.1.22
   GSH + Formaldehyde <-> S-(Hydroxymethyl)glutathione  (cytoplasm)
   Genes: COBRAProtein181
   MetaNetX MNXR99239

9. S-(hydroxymethyl)glutathione dehydrogenase (rxn04792), EC 1.1.1.284
   NAD + S-(Hydroxymethyl)glutathione <-> NADH + H+ + S-Formylglutathione  (cytoplasm)
   Genes: COBRAProtein172
   MetaNetX MNXR99237

10. S-Formylglutathione hydrolase (rxn00377), EC 1.1.1.284
   H2O + S-Formylglutathione <-> GSH + Formate + H+  (cytoplasm)
   Genes: COBRAProtein1351
   MetaNetX MNXR104357